Ubiquinone and other terpenoid-quinone biosynthesis in Gardnerella vaginalis
Subsystem of 2702.527 (emmamglass/bacterialvaginosis_interactions), a genome-scale metabolic model of Gardnerella vaginalis. It holds 7 reactions and 4 genes.
The model file names no subsystems; reactions are grouped by the subsystem or pathway that their identifiers have in BiGG, VMH, KEGG or MetaCyc, so a group may be only a fragment of its pathway.
The model names genes by KEGG entries, such as mbar:MSBR2_2594. These are probably homologs, not this organism's own genes.

- 2-Polyprenyl-6-methoxy-1,4-benzoquinone + S-Adenosyl-L-methionine ⇌ 2-Polyprenyl-3-methyl-6-methoxy-1,4-benzoquinone + S-Adenosyl-homocysteine + H+ in the cytosol. R08774 (EC 2.1.1.201), encoded by mbar:MSBR2_2594.
- 2dmmq7 + S-Adenosyl-L-methionine ⇌ mql7 + S-Adenosyl-homocysteine + H+ in the cytosol. S-Adenosyl-L-Methione:Demethylmenaquinone Methyltransferase (EC 2.1.1.163), encoded by mbar:MSBR2_2594.
- Demethylmenaquinol + S-Adenosyl-L-methionine ⇌ Menaquinol + S-Adenosyl-homocysteine + H+ in the cytosol. S-adenosyl-L-methione:demethylmenaquinol methyltransferase (EC 2.1.1.163), encoded by mbar:MSBR2_2594.
- 2-Octaprenyl-6-methoxy-1,4-benzoquinone + S-Adenosyl-L-methionine → 2-Octaprenyl-3-methyl-6-methoxy-1,4-benzoquinone + S-Adenosyl-homocysteine + H+ in the cytosol. rxn03397_c (EC 2.1.1.201), encoded by mbar:MSBR2_2594.
- L-Tyrosine + 2-Oxoglutarate ⇌ L-Glutamate + p-hydroxyphenylpyruvate in the cytosol. Tyrosine Transaminase (EC 2.6.1.1, 2.6.1.5, 2.6.1.57), encoded by gvh:HMPREF9231_0222 or gvg:HMPREF0421_20325.
- 1-4-Dihydroxy-2-naphthoate + Phytyl diphosphate → Demethylphylloquinone + CO2 + PPi + 2 H+ in the cytosol. rxn04673 (EC 2.5.1.-), encoded by gvh:HMPREF9231_0993.
- Demethylphylloquinone + S-Adenosyl-L-methionine → Vitamin K1 + S-Adenosyl-homocysteine + H+ in the cytosol. rxn04674 (EC 2.1.1.163), encoded by mbar:MSBR2_2594.

Genes: mbar:MSBR2_2594, gvh:HMPREF9231_0222, gvg:HMPREF0421_20325, gvh:HMPREF9231_0993